# Cardiolipin Biosynthesis CL(i-12:0/i-15:0/18:0/a-25:0) (PW536138)

Organism: Mus musculus
Category: Metabolic
Propagated by homology from PW412417

## Reactions among these elements
1. Dihydroxyacetone phosphate + NADH => Glycerol 3-phosphate + NAD; enzyme: Glycerol-3-phosphate dehydrogenase [NAD(+)], cytoplasmic (Gpd1)
2. Isododecanoyl-CoA + Glycerol 3-phosphate => Coenzyme A + LysoPA(i-12:0/0:0); enzyme: Glycerol-3-phosphate acyltransferase
3. LysoPA(i-12:0/0:0) + Isopentadecanoyl-CoA => PA(i-12:0/i-15:0) + Coenzyme A; enzyme: 1-Acyl-sn-glycerol-3-phosphate acyltransferase epsilon
4. Cytidine triphosphate + PA(i-12:0/i-15:0) => Pyrophosphate + CDP-DG(i-12:0/i-15:0); enzyme: Phosphatidate cytidylyltransferase 2
5. CDP-DG(i-12:0/i-15:0) + Glycerol 3-phosphate => PGP(i-12:0/i-15:0) + Cytidine monophosphate; enzyme: CDP-diacylglycerol--glycerol-3-phosphate 3-phosphatidyltransferase, mitochondrial

## Proteins
Glycerol-3-phosphate dehydrogenase [NAD(+)], cytoplasmic (Gpd1, P13707); Glycerol-3-phosphate dehydrogenase [NAD(+)], cytoplasmic (Gpd1, Q5DTS5); 1-Acyl-sn-glycerol-3-phosphate acyltransferase epsilon (Agpat5, Q9D1E8); 1-acyl-sn-glycerol-3-phosphate acyltransferase epsilon (Agpat5, Q8CGN6); Phosphatidate cytidylyltransferase 2 (Cds2, Q99L43); Phosphatidate cytidylyltransferase 2 (Cds2, Q6NSU1); CDP-diacylglycerol--glycerol-3-phosphate 3-phosphatidyltransferase, mitochondrial (Pgs1, Q8BHF7); CDP-diacylglycerol--glycerol-3-phosphate 3-phosphatidyltransferase, mitochondrial (Pgs1, Q8R4R7); Phosphatidylglycerophosphatase and protein-tyrosine phosphatase 1 (Ptpmt1, Q66GT5); Phosphatidylglycerophosphatase and protein-tyrosine phosphatase 1 (Ptpmt1, Q9D622); Glycerol-3-phosphate acyltransferase; Cardiolipin synthase

## Genes in the diagram
Gpam, Crls1

## Metabolites
CDP-DG(i-12:0/i-15:0); Coenzyme A; Cytidine monophosphate; Cytidine triphosphate; Dihydroxyacetone phosphate; Glycerol 3-phosphate; Hydrogen Ion; Isododecanoyl-CoA; Isopentadecanoyl-CoA; LysoPA(i-12:0/0:0); NAD; NADH; PA(i-12:0/i-15:0); PG(16:0/16:0); PGP(i-12:0/i-15:0); Phosphate; Pyrophosphate; Water

## Description
Cardiolipin (CL) is an important component of the inner mitochondrial membrane where it constitutes about 20% of the total lipid composition. It is essential for the optimal function of numerous enzymes that are involved in mitochondrial energy metabolism (Wikipedia). Cardiolipin biosynthesis occurs mainly in the mitochondria, but there also exists an alternative synthesis route for CDP-diacylglycerol that takes place in the endoplasmic reticulum. This second route may supplement this pathway. All membrane-localized enzymes are coloured dark green in the image. First, dihydroxyacetone phosphate (or glycerone phosphate) from glycolysis is used by the cytosolic enzyme glycerol-3-phosphate dehydrogenase [NAD(+)] to synthesize sn-glycerol 3-phosphate. Second, the mitochondrial outer membrane enzyme glycerol-3-phosphate acyltransferase esterifies an acyl-group to the sn-1 position of sn-glycerol 3-phosphate to form 1-acyl-sn-glycerol 3-phosphate (lysophosphatidic acid or LPA). Third, the enzyme 1-acyl-sn-glycerol-3-phosphate acyltransferase converts LPA into phosphatidic acid (PA or 1,2-diacyl-sn-glycerol 3-phosphate) by esterifying an acyl-group to the sn-2 position of the glycerol backbone. PA is then transferred to the inner mitochondrial membrane to continue cardiolipin synthesis. Fourth, magnesium-dependent phosphatidate cytidylyltransferase catalyzes the conversion of PA into CDP-diacylglycerol. Fifth, CDP-diacylglycerol--glycerol-3-phosphate 3-phosphatidyltransferase synthesizes phosphatidylglycerophosphate (PGP). Sixth, phosphatidylglycerophosphatase and protein-tyrosine phosphatase dephosphorylates PGP to form phosphatidylglycerol (PG). Last, cardiolipin synthase catalyzes the synthesis of cardiolipin by transferring a phosphatidyl group from a second CDP-diacylglycerol to PG. It requires a divalent metal cation cofactor.